Sulfur metabolism in Ralstonia pseudosolanacearum GMI1000
Subsystem of Ralstonia_solanacearum_GMI1000_SEED_model (cdanielmachado/carveme_paper), a genome-scale metabolic model of Ralstonia pseudosolanacearum GMI1000. It holds 3 reactions and 5 genes.
The model file names no subsystems; reactions are grouped by the subsystem or pathway that their identifiers have in BiGG, VMH, KEGG or MetaCyc, so a group may be only a fragment of its pathway.

reaction | equation | compartment | EC | gene rule | PMID
adenosine 3 5 bisphosphate sulfite oxidized thioredoxin oxidoreductase 3 phosphoadenosine 5 phosphosulfate forming | 3-phosphoadenylylsulfate + trdrd ⇌ Adenosine 3-5-bisphosphate + H+ + Sulfite + trdox | cytosol_0 | 1.8.4.8 | RS_RS12160 and RS_RS12160 | -
hydrogen-sulfide:NADP+ oxidoreductase | 3 H2O + 3 NADP + H2S ⇌ 3 NADPH + 3 H+ + Sulfite | cytosol_0 | 1.8.1.2, 1.8.2.2 | unknown gene and (RS_RS09400 or RS_RS12170) | -
FMNH2-dependent monooxygenase (methanesulfonate) | O2 + FMNH2 + methanesulfonate → H2O + FMN + Formaldehyde + H+ + Sulfite | cytosol_0 | 1.14.14.34 | RS_RS06715 or WP_011001288.1 | -